Pathway: 2-Oxocarboxylic acid metabolism - Staphylococcus aureus RF122
KEGG pathway sab01210
Organism: Staphylococcus aureus RF122 (Prokaryotes > Bacteria > Bacilli > Staphylococcus)
The steps and any description are KEGG's general ones. This genome's genes are matched to them by orthology.
Class: Pathway map

Valine/isoleucine biosynthesis, pyruvate => valine / 2-oxobutanoate => isoleucine (module M00019, complete in this genome):
1. Pyruvate => (S)-2-Acetolactate. (S)-2-Acetolactate + CO2 <=> 2 Pyruvate (R00226, EC 2.2.1.6). Catalysed by acetolactate synthase I/II/III large subunit: ilvB (SAB1939), SAB2087c; acetolactate synthase I/III small subunit: ilvH (SAB1940).
2. (S)-2-Acetolactate <=> 3-Hydroxy-3-methyl-2-oxobutanoic acid (R05071, EC 1.1.1.86). Catalysed by ketol-acid reductoisomerase: ilvC (SAB1941).
3. 3-Hydroxy-3-methyl-2-oxobutanoic acid => (R)-2,3-Dihydroxy-3-methylbutanoate. (R)-2,3-Dihydroxy-3-methylbutanoate + NADP+ <=> 3-Hydroxy-3-methyl-2-oxobutanoic acid + NADPH + H+ (R04440, EC 1.1.1.86). Catalysed by ketol-acid reductoisomerase: ilvC.
- Alternative to steps 2-3: (S)-2-Acetolactate => (R)-2,3-Dihydroxy-3-methylbutanoate. (R)-2,3-Dihydroxy-3-methylbutanoate + NADP+ <=> (S)-2-Acetolactate + NADPH + H+ (R04439, EC 1.1.1.86). Catalysed by ketol-acid reductoisomerase: ilvC.
4. (R)-2,3-Dihydroxy-3-methylbutanoate => 3-Methyl-2-oxobutanoic acid. (R)-2,3-Dihydroxy-3-methylbutanoate <=> 3-Methyl-2-oxobutanoic acid + H2O (R04441, EC 4.2.1.9). Catalysed by dihydroxy-acid dehydratase: SAB1938.
5. 3-Methyl-2-oxobutanoic acid <=> L-Valine. L-Valine + 2-Oxoglutarate <=> 3-Methyl-2-oxobutanoic acid + L-Glutamate (R01214, EC 2.6.1.42). Catalysed by branched-chain amino acid aminotransferase: SAB0505.
6. New starting compound: 2-Oxobutanoate => (S)-2-Aceto-2-hydroxybutanoate. Pyruvate + 2-Oxobutanoate <=> (S)-2-Aceto-2-hydroxybutanoate + CO2 (R08648, EC 2.2.1.6). Catalysed by acetolactate synthase I/II/III large subunit: ilvB, SAB2087c; acetolactate synthase I/III small subunit: ilvH.
7. (S)-2-Aceto-2-hydroxybutanoate <=> (R)-3-Hydroxy-3-methyl-2-oxopentanoate (R05069, EC 1.1.1.86). Catalysed by ketol-acid reductoisomerase: ilvC.
8. (R)-3-Hydroxy-3-methyl-2-oxopentanoate => (R)-2,3-Dihydroxy-3-methylpentanoate. (R)-2,3-Dihydroxy-3-methylpentanoate + NADP+ <=> (R)-3-Hydroxy-3-methyl-2-oxopentanoate + NADPH + H+ (R05068, EC 1.1.1.86). Catalysed by ketol-acid reductoisomerase: ilvC.
9. (R)-2,3-Dihydroxy-3-methylpentanoate => (S)-3-Methyl-2-oxopentanoic acid. (R)-2,3-Dihydroxy-3-methylpentanoate <=> (S)-3-Methyl-2-oxopentanoic acid + H2O (R05070, EC 4.2.1.9). Catalysed by dihydroxy-acid dehydratase: SAB1938.
10. (S)-3-Methyl-2-oxopentanoic acid <=> L-Isoleucine. L-Isoleucine + 2-Oxoglutarate <=> (S)-3-Methyl-2-oxopentanoic acid + L-Glutamate (R02199, EC 2.6.1.42). Catalysed by branched-chain amino acid aminotransferase: SAB0505.

Citrate cycle, first carbon oxidation, oxaloacetate => 2-oxoglutarate (module M00010, complete in this genome):
1. Oxaloacetate + Acetyl-CoA => Citrate. Citrate + CoA <=> Acetyl-CoA + H2O + Oxaloacetate (R00351, EC 2.3.3.1, 2.3.3.5). Catalysed by citrate synthase: citZ (SAB1554c).
2. Citrate => Isocitrate. Citrate <=> cis-Aconitate + H2O (R01325, EC 4.2.1.3). Catalysed by aconitate hydratase: citB (SAB1207). Then: Isocitrate <=> cis-Aconitate + H2O (R01900, EC 4.2.1.3). Catalysed by aconitate hydratase: citB. Alternatively: Citrate <=> Isocitrate (R01324, EC 4.2.1.3). Catalysed by aconitate hydratase: citB.
3. Isocitrate => 2-Oxoglutarate. Isocitrate + NADP+ <=> Oxalosuccinate + NADPH + H+ (R01899, EC 1.1.1.42). Catalysed by isocitrate dehydrogenase: citC (SAB1553c). Then: Oxalosuccinate <=> 2-Oxoglutarate + CO2 (R00268, EC 1.1.1.42). Catalysed by isocitrate dehydrogenase: citC. Alternatively: Isocitrate + NADP+ <=> 2-Oxoglutarate + CO2 + NADPH + H+ (R00267, EC 1.1.1.42). Catalysed by isocitrate dehydrogenase: citC.

Leucine biosynthesis, 2-oxoisovalerate => 2-oxoisocaproate (module M00432, complete in this genome):
1. 3-Methyl-2-oxobutanoic acid + Acetyl-CoA => alpha-Isopropylmalate. alpha-Isopropylmalate + CoA <=> Acetyl-CoA + 3-Methyl-2-oxobutanoic acid + H2O (R01213, EC 2.3.3.13). Catalysed by 2-isopropylmalate synthase: leuA (SAB1942).
2. alpha-Isopropylmalate => (2R,3S)-3-Isopropylmalate. alpha-Isopropylmalate <=> 2-Isopropylmaleate + H2O (R03968, EC 4.2.1.33). Catalysed by 3-isopropylmalate/(R)-2-methylmalate dehydratase large subunit: leuC (SAB1944); 3-isopropylmalate/(R)-2-methylmalate dehydratase small subunit: leuD (SAB1945). Then: (2R,3S)-3-Isopropylmalate <=> 2-Isopropylmaleate + H2O (R04001, EC 4.2.1.33). Catalysed by 3-isopropylmalate/(R)-2-methylmalate dehydratase large subunit: leuC; 3-isopropylmalate/(R)-2-methylmalate dehydratase small subunit: leuD.
3. (2R,3S)-3-Isopropylmalate => 4-Methyl-2-oxopentanoate. (2R,3S)-3-Isopropylmalate + NAD+ <=> (2S)-2-Isopropyl-3-oxosuccinate + NADH + H+ (R04426, EC 1.1.1.85). Catalysed by 3-isopropylmalate dehydrogenase: leuB (SAB1943). Then: 4-Methyl-2-oxopentanoate + CO2 <=> (2S)-2-Isopropyl-3-oxosuccinate (R01652). Non-enzymatic.

Ornithine biosynthesis, glutamate => ornithine (module M00028, partly present):
1. L-Glutamate => N-Acetyl-L-glutamate. Acetyl-CoA + L-Glutamate <=> CoA + N-Acetyl-L-glutamate (R00259, EC 2.3.1.1). Catalysed by glutamate N-acetyltransferase / amino-acid N-acetyltransferase: SAB0123c.
2. N-Acetyl-L-glutamate => N-Acetyl-L-glutamate 5-phosphate. ATP + N-Acetyl-L-glutamate <=> ADP + N-Acetyl-L-glutamate 5-phosphate (R02649, EC 2.7.2.8). Catalysed by acetylglutamate kinase: SAB0122c.
3. N-Acetyl-L-glutamate 5-phosphate => N-Acetyl-L-glutamate 5-semialdehyde. Reaction R03443. No gene is listed for this step.
4. N-Acetyl-L-glutamate 5-semialdehyde => N-Acetylornithine. Reaction R02283. No gene is listed for this step.
5. N-Acetylornithine => L-Ornithine. N-Acetylornithine + L-Glutamate <=> L-Ornithine + N-Acetyl-L-glutamate (R02282, EC 2.3.1.35). Catalysed by glutamate N-acetyltransferase / amino-acid N-acetyltransferase: SAB0123c.

Isoleucine biosynthesis, pyruvate => 2-oxobutanoate (module M00535, partly present):
1. Pyruvate => (R)-2-Methylmalate. Reaction R07399. No gene is listed for this step.
2. (R)-2-Methylmalate => 2-Methylmaleate. (R)-2-Methylmalate <=> 2-Methylmaleate + H2O (R03896, EC 4.2.1.35). Catalysed by 3-isopropylmalate/(R)-2-methylmalate dehydratase large subunit: leuC; 3-isopropylmalate/(R)-2-methylmalate dehydratase small subunit: leuD.
3. 2-Methylmaleate => D-erythro-3-Methylmalate. 2-Methylmaleate + H2O <=> D-erythro-3-Methylmalate (R03898, EC 4.2.1.35). Catalysed by 3-isopropylmalate/(R)-2-methylmalate dehydratase large subunit: leuC; 3-isopropylmalate/(R)-2-methylmalate dehydratase small subunit: leuD.
4. D-erythro-3-Methylmalate => 2-Oxobutanoate. 2-Oxobutanoate + CO2 + NADH + H+ <=> D-erythro-3-Methylmalate + NAD+ (R00994, EC 1.1.1.85). Catalysed by 3-isopropylmalate dehydrogenase: leuB.

Further reactions:
- L-Aspartate => 4-Phospho-L-aspartate. ATP + L-Aspartate <=> ADP + 4-Phospho-L-aspartate (R00480, EC 2.7.2.4). Catalysed by aspartate kinase: SAB1185c, lysC (SAB1248).
- 4-Phospho-L-aspartate => L-Aspartate 4-semialdehyde. L-Aspartate 4-semialdehyde + Orthophosphate + NADP+ <=> 4-Phospho-L-aspartate + NADPH + H+ (R02291, EC 1.2.1.11). Catalysed by aspartate-semialdehyde dehydrogenase: asd (SAB1249).
- 2-Oxoglutarate => Succinyl-CoA. 2 Reduced ferredoxin + Succinyl-CoA + CO2 + 2 H+ <=> 2 Oxidized ferredoxin + 2-Oxoglutarate + CoA (R01197, EC 1.2.7.11, 1.2.7.3). Catalysed by 2-oxoglutarate/2-oxoacid ferredoxin oxidoreductase subunit alpha: SAB1151; 2-oxoglutarate/2-oxoacid ferredoxin oxidoreductase subunit beta: SAB1152.
- 2-Oxoglutarate => Succinyl-CoA. 2-Oxoglutarate + CoA + NAD+ <=> Succinyl-CoA + CO2 + NADH + H+ (R08549, EC 1.2.1.105). Catalysed by 2-oxoglutarate dehydrogenase E1 component: odhA (SAB1269c); dihydrolipoyl dehydrogenase: pdhD (SAB0962), SAB1391c; 2-oxoglutarate dehydrogenase E2 component (dihydrolipoamide succinyltransferase): odhB (SAB1268c).
- 2-Oxoadipate => Glutaryl-CoA. 2-Oxoadipate + CoA + NAD+ <=> Glutaryl-CoA + CO2 + NADH + H+ (R01933, EC 1.2.1.-). Catalysed by dihydrolipoyl dehydrogenase: pdhD, SAB1391c; 2-oxoglutarate dehydrogenase E2 component (dihydrolipoamide succinyltransferase): odhB.
- Pyruvate => Acetyl-CoA. Pyruvate + CoA + NAD+ <=> Acetyl-CoA + CO2 + NADH + H+ (R00209, EC 1.2.1.104). Catalysed by pyruvate dehydrogenase E1 component subunit alpha: pdhA (SAB0959); pyruvate dehydrogenase E1 component subunit beta: pdhB (SAB0960); dihydrolipoyl dehydrogenase: pdhD, SAB1391c; pyruvate dehydrogenase E2 component (dihydrolipoyllysine-residue acetyltransferase): pdhC (SAB0961).
- Pyruvate => Acetyl-CoA. 2 Reduced ferredoxin + Acetyl-CoA + CO2 + 2 H+ <=> 2 Oxidized ferredoxin + Pyruvate + CoA (R01196, EC 1.2.7.11). Catalysed by 2-oxoglutarate/2-oxoacid ferredoxin oxidoreductase subunit alpha: SAB1151; 2-oxoglutarate/2-oxoacid ferredoxin oxidoreductase subunit beta: SAB1152.
- (S)-2-Acetolactate => (R)-Acetoin. (S)-2-Acetolactate <=> (R)-Acetoin + CO2 (R02948, EC 4.1.1.5). Catalysed by acetolactate decarboxylase: SAB2086c, SAB2474c.
- 3-Methyl-2-oxobutanoic acid => 2-Methylpropanoyl-CoA. 3-Methyl-2-oxobutanoic acid + CoA + NAD+ <=> 2-Methylpropanoyl-CoA + CO2 + NADH + H+ (R01210, EC 1.2.1.25). Catalysed by 2-oxoisovalerate dehydrogenase E1 component subunit alpha: SAB1390c; 2-oxoisovalerate dehydrogenase E1 component subunit beta: SAB1389c; dihydrolipoyl dehydrogenase: pdhD, SAB1391c; 2-oxoisovalerate dehydrogenase E2 component (dihydrolipoyl transacylase): SAB1388c.
- 2-Oxobutanoate <=> (S)-2-Aminobutanoate. (S)-2-Aminobutanoate + 2-Oxoglutarate <=> 2-Oxobutanoate + L-Glutamate (R10991, EC 2.6.1.42). Catalysed by branched-chain amino acid aminotransferase: SAB0505.
- (S)-3-Methyl-2-oxopentanoic acid => (S)-2-Methylbutanoyl-CoA. (S)-3-Methyl-2-oxopentanoic acid + CoA + NAD+ <=> (S)-2-Methylbutanoyl-CoA + CO2 + NADH + H+ (R03171, EC 1.2.1.25). Catalysed by 2-oxoisovalerate dehydrogenase E1 component subunit alpha: SAB1390c; 2-oxoisovalerate dehydrogenase E1 component subunit beta: SAB1389c; dihydrolipoyl dehydrogenase: pdhD, SAB1391c; 2-oxoisovalerate dehydrogenase E2 component (dihydrolipoyl transacylase): SAB1388c.
- alpha-Isopropylmalate => (2R,3S)-3-Isopropylmalate. (2R,3S)-3-Isopropylmalate <=> alpha-Isopropylmalate (R10170, EC 4.2.1.33). Catalysed by 3-isopropylmalate/(R)-2-methylmalate dehydratase large subunit: leuC; 3-isopropylmalate/(R)-2-methylmalate dehydratase small subunit: leuD.
- (2R,3S)-3-Isopropylmalate => 4-Methyl-2-oxopentanoate. (2R,3S)-3-Isopropylmalate + NAD+ <=> 4-Methyl-2-oxopentanoate + CO2 + NADH + H+ (R10052, EC 1.1.1.85). Catalysed by 3-isopropylmalate dehydrogenase: leuB.
- 4-Methyl-2-oxopentanoate <=> L-Leucine. L-Leucine + 2-Oxoglutarate <=> 4-Methyl-2-oxopentanoate + L-Glutamate (R01090, EC 2.6.1.42). Catalysed by branched-chain amino acid aminotransferase: SAB0505.
- 4-Methyl-2-oxopentanoate => 3-Methylbutanoyl-CoA. 4-Methyl-2-oxopentanoate + CoA + NAD+ <=> 3-Methylbutanoyl-CoA + CO2 + NADH + H+ (R01651, EC 1.2.1.25). Catalysed by 2-oxoisovalerate dehydrogenase E1 component subunit alpha: SAB1390c; 2-oxoisovalerate dehydrogenase E1 component subunit beta: SAB1389c; dihydrolipoyl dehydrogenase: pdhD, SAB1391c; 2-oxoisovalerate dehydrogenase E2 component (dihydrolipoyl transacylase): SAB1388c.
- 2-(2'-Methylthio)ethylmalic acid <=> 3-(2'-Methylthio)ethylmalic acid (R08620, EC 4.2.1.170). Catalysed by 3-isopropylmalate/(R)-2-methylmalate dehydratase large subunit: leuC.
- Links 2-Oxo-5-methylthiopentanoic acid and Homomethionine. 2-Oxo-5-methylthiopentanoic acid + L-Amino acid <=> Homomethionine + 2-Oxo acid (R08622, EC 2.6.1.-). Catalysed by branched-chain amino acid aminotransferase: SAB0505.
- 2-(3'-Methylthio)propylmalic acid <=> 3-(3'-Methylthio)propylmalic acid (R08624, EC 4.2.1.170). Catalysed by 3-isopropylmalate/(R)-2-methylmalate dehydratase large subunit: leuC.
- Links 2-Oxo-6-methylthiohexanoic acid and Dihomomethionine. 2-Oxo-6-methylthiohexanoic acid + L-Amino acid <=> Dihomomethionine + 2-Oxo acid (R08626, EC 2.6.1.-). Catalysed by branched-chain amino acid aminotransferase: SAB0505.
- 2-(4'-Methylthio)butylmalic acid <=> 3-(4'-Methylthio)butylmalic acid (R08628, EC 4.2.1.170). Catalysed by 3-isopropylmalate/(R)-2-methylmalate dehydratase large subunit: leuC.
- 2-(5'-Methylthio)pentylmalic acid <=> 3-(5'-Methylthio)pentylmalic acid (R08634, EC 4.2.1.170). Catalysed by 3-isopropylmalate/(R)-2-methylmalate dehydratase large subunit: leuC.
- 2-(6'-Methylthio)hexylmalic acid <=> 3-(6'-Methylthio)hexylmalic acid (R08641, EC 4.2.1.170). Catalysed by 3-isopropylmalate/(R)-2-methylmalate dehydratase large subunit: leuC.
- 2-(7'-Methylthio)heptylmalic acid <=> 3-(7'-Methylthio)heptylmalic acid (R08645, EC 4.2.1.170). Catalysed by 3-isopropylmalate/(R)-2-methylmalate dehydratase large subunit: leuC.

Modules complete in this genome:
- Valine/isoleucine biosynthesis, pyruvate => valine / 2-oxobutanoate => isoleucine (M00019)
- Citrate cycle, first carbon oxidation, oxaloacetate => 2-oxoglutarate (M00010)
- Citrate cycle, second carbon oxidation, 2-oxoglutarate => oxaloacetate (M00011)
- Leucine biosynthesis, 2-oxoisovalerate => 2-oxoisocaproate (M00432)
- Pyruvate oxidation, pyruvate => acetyl-CoA (M00307)
